229919.9 (emmamglass/ProbioticsAndWomensHealth): Sulfur metabolism
Organism: Anaerolinea thermolimosa
8 reactions and 12 genes.
The model file names no subsystems; reactions are grouped by the subsystem or pathway that their identifiers have in BiGG, VMH, KEGG or MetaCyc, so a group may be only a fragment of its pathway.
Gene identifiers with a prefix, such as mev:Metev_0151, appear to be sequence matches in KEGG and can belong to other species.

1. Phosphoadenylyl-Sulfate Reductase (Thioredoxin), EC 1.8.4.8
   3-phosphoadenylylsulfate + trdrd <=> Adenosine 3-5-bisphosphate + Sulfite + trdox + H+  (cytosol)
   Genes: mev:Metev_0151

2. thiosulfate:cyanide sulfurtranserase, EC 2.8.1.1
   HCN + H2S2O3 <=> Thiocyanate + H+ + Sulfite  (cytosol)
   Genes: atm:ANT_27870 or rmg:Rhom172_0170

3. alkanesulfonate, reduced-FMN:oxygen oxidoreductase, EC 1.14.14.5
   Alkanesulfonate + O2 + FMNH2 <=> RCHO + H2O + FMN + Sulfite  (cytosol)
   Genes: pasa:BAOM_2296 or mkn:MKAN_18545 or pam:PANA_1376

4. Sulfite oxidase, EC 1.8.3.1
   H2O + O2 + Sulfite => H2O2 + Sulfate + H+  (cytosol)
   Genes: rub:GBA63_01430

5. Sulfite:ferricytochrome-c oxidoreductase, EC 1.8.2.1
   H2O + Sulfite + 2 Cytochrome c3+ <=> Sulfate + 3 H+ + 2 Cytochrome c2+  (cytosol)
   Genes: pue:FV140_19685

6. hydrogen-sulfide:flavocytochrome c oxidoreductase, EC 1.8.2.3
   2 Cytochrome c3+ + H2S <=> H+ + S + 2 Cytochrome c2+  (cytosol)
   Genes: hhc:M911_16440

7. thiosulfate:6-decylubiquinone oxidoreductase, EC 1.8.5.2
   Decylubiquinone + 2 H2S2O3 <=> Decylubiquinol + Tetrathionate  (cytosol)
   Genes: clg:Calag_1231 or sth:STH2407

8. 3'-Phospho-5'-Adenylyl Sulfate 3'-Phosphohydrolase, EC 3.1.3.7
   H2O + 3-phosphoadenylylsulfate => Phosphate + APS  (cytosol)
   Genes: atm:ANT_02230